Reactions with no subsystem in an organism or community that the file does not name (part 1 of 2)
Subsystem of GCA_000165735.1 (dienerlab/2026_strain_course), a genome-scale metabolic model of an organism or community that the file does not name. It holds 412 reactions and 55 genes.

- H2O [cytosol] + ATP [cytosol] + L-Glutamate [extracellular space] -> Phosphate [cytosol] + H+ [cytosol] + ADP [cytosol] + L-Glutamate [cytosol]. ATP phosphohydrolase (polar-amino-acid-importing) (EC 3.6.3.21), encoded by GL538185_1_63 or GL538208_1_702.
- L-Glutamate [extracellular space] + H+ [extracellular space] <-> H+ [cytosol] + L-Glutamate [cytosol]. GLUt2, encoded by GL538191_1_18 or GL538208_1_224 or GL538208_1_648.
- L-Glutamate [extracellular space] + Na+ [extracellular space] <-> L-Glutamate [cytosol] + Na+ [cytosol]. Na+/glutamate symport, encoded by GL538191_1_18 or GL538208_1_224 or GL538208_1_648.
- 34.9229 H2O + 0.00338811 TPP + 0.00338811 Riboflavin + 40.1655 ATP + 0.00338811 NAD + 0.00729445 Fe2+ + 0.00729445 fe3 + 0.00338811 FAD + 0.145888 L-Methionine + 0.00338811 S-Adenosyl-L-methionine + 0.00338811 CoA + 0.204842 L-Serine + 0.249808 L-Glutamate + 0.00338811 NADP + 0.249808 L-Glutamine + 0.136423 UTP + 0.228824 L-Aspartate + 0.487625 L-Alanine + 0.581552 Glycine + 0.203372 GTP + 0.325749 L-Lysine + 0.228824 L-Asparagine + 0.280784 L-Arginine + 0.126318 CTP + 0.0539585 L-Tryptophan + 0.175865 L-Phenylalanine + 0.130899 L-Tyrosine + 0.0869331 L-Cysteine + 0.00338811 Tetrahydrofolate + 0.00338811 10-Formyltetrahydrofolate + 0.00338811 5-Methyltetrahydrofolate + 0.240815 L-Threonine + 0.427671 L-Leucine + 0.0246833 dATP + 0.0899308 L-Histidine + 0.401691 L-Valine + 0.209839 L-Proline + 0.0254861 dGTP + 0.00338811 Putrescine + 0.00338811 Spermidine + 0.275788 L-Isoleucine + 0.0246833 TTP + 0.013799 Bactoprenyl diphosphate + 0.00338811 Heme + 0.00729445 Mn2+ + 0.00729445 Zn2+ + 0.00729445 Co2+ + 0.00338811 ACP + 0.00729445 Ca2+ + 0.00729445 Cu2+ + 0.00729445 K+ + 0.00338811 GSH + 0.00729445 Cl- + 0.00338811 Menaquinone 8 + 0.00338811 2-Demethylmenaquinone 8 + 0.0254861 dCTP + 0.00729445 Sulfate + 0.00729445 Mg + 0.00338811 Pyridoxal phosphate + 0.00338811 Calomide + 0.00338811 Siroheme + 0.0104044 Phosphatidylglycerol dioctadecanoyl + 0.0104044 Stearoylcardiolipin (B. subtilis) + 0.0104044 Diisoheptadecanoylphosphatidylglycerol + 0.0104044 Isoheptadecanoylcardiolipin (B. subtilis) + 0.0104044 Dianteisoheptadecanoylphosphatidylglycerol + 0.0104044 Anteisoheptadecanoylcardiolipin (B. subtilis) + 0.0104044 phosphatidylethanolamine dioctadecanoyl + 0.0104044 Dianteisoheptadecanoylphosphatidylethanolamine + 0.0104044 Diisoheptadecanoylphosphatidylethanolamine + 0.013799 core oligosaccharide lipid A + 0.013799 Peptidoglycan polymer (n subunits) -> 0.731928 PPi + 39.9927 Phosphate + 40 H+ + 40 ADP + 0.00338811 apo-ACP + 0.00338811 Dimethylbenzimidazole + 0.00338811 Cobinamide + 0.013799 Peptidoglycan polymer (n-1 subunits) + Biomass in the cytosol. Bacterial Gram-negative biomass reaction, no gene assigned.
- Nicotinate ribonucleotide + Dimethylbenzimidazole <-> H+ + Niacin + alpha-Ribazole 5'-phosphate in the cytosol. Nicotinate-nucleotide:dimethylbenzimidazole phospho-D-ribosyltransferase (EC 2.4.2.21), no gene assigned.
- H2O + alpha-Ribazole 5'-phosphate -> Phosphate + alpha-Ribazole in the cytosol. alpha-ribazole 5-phosphate phosphatase (EC 3.1.3.73), no gene assigned.
- alpha-Ribazole + Adenosylcobinamide-GDP <-> H+ + GMP + Calomide in the cytosol. Adenosylcobalamin 5'-phosphate synthase (EC 2.7.8.26), no gene assigned.
- H2O + GMP -> Phosphate + Guanosine in the cytosol. Guanosine 5'-monophosphate phosphohydrolase (EC 3.1.3.5), no gene assigned.
- H+ [extracellular space] + Guanosine [extracellular space] <-> H+ [cytosol] + Guanosine [cytosol]. Guanosine ion-coupled transport, encoded by GL538208_1_542.
- H+ [extracellular space] + Guanosine [periplasm] <-> H+ [cytosol] + Guanosine [cytosol]. transport of guanosine [extraorganism-cytosol](secondary symport), encoded by GL538208_1_542.
- ATP + Cobinamide <-> Triphosphate + Adenosyl cobinamide in the cytosol. ATP:cobinamide Cobeta-adenosyltransferase (EC 2.5.1.17), no gene assigned.
- ATP + Cob(I)yrinate diamide <-> Triphosphate + Adenosyl cobyrinate diamide in the cytosol. ATP:cob(I)yrinic acid-a,c-diamide Cobeta-adenosyltransferase (EC 2.5.1.17), no gene assigned.
- ATP + Adenosyl cobinamide -> H+ + ADP + Adenosyl cobinamide phosphate in the cytosol. Adenosyl cobinamide kinase (EC 2.7.1.156), no gene assigned.
- GTP + Adenosyl cobinamide phosphate <-> PPi + Adenosylcobinamide-GDP in the cytosol. Adenosyl cobinamide phosphate guanyltransferase (EC 2.7.7.62), no gene assigned.
- Adenosylcobyric acid + 1-Aminopropan-2-ol <-> H2O + Adenosyl cobinamide in the cytosol. adenosylcobinamide amidohydrolase (EC 3.5.1.90), no gene assigned.
- CoA + apo-ACP <-> H+ + ACP + Adenosine 3-5-bisphosphate in the cytosol. CoA:apo-[acyl-carrier-protein] pantetheinephosphotransferase (EC 2.7.8.7), no gene assigned.
- H2O + Adenosine 3-5-bisphosphate -> Phosphate + AMP in the cytosol. Adenosine 3',5'-bisphosphate 3'-phosphohydrolase (EC 3.1.3.7), no gene assigned.
- CoA + Dodecanoyl-ACP <-> Lauroyl-CoA + ACP in the cytosol. [Acyl-carrier-protein] acetyltransferase, no gene assigned.
- H+ + Myristoyl-ACP + 1-tetradecanoyl-sn-glycerol 3-phosphate <-> ACP + 1,2-ditetradecanoyl-sn-glycerol 3-phosphate in the cytosol. 1-tetradecanoyl-sn-glycerol 3-phosphate O-acyltransferase (n-C14:0) (EC 2.3.1.51), no gene assigned.
- CTP + 1,2-ditetradecanoyl-sn-glycerol 3-phosphate -> PPi + H+ + CDP-1,2-ditetradecanoylglycerol in the cytosol. CDP-diacylglycerol synthetase (n-C14:0) (EC 2.7.7.41), no gene assigned.
- Undecaprenyl-diphospho-N-acetylmuramoyl--N-acetylglucosamine-L-ala-D-glu-meso-2-6-diaminopimeloyl-D-ala-D-ala + Peptidoglycan polymer (n-1 subunits) <-> Bactoprenyl diphosphate + Peptidoglycan polymer (n subunits) in the cytosol. Peptidoglycan subunit synthesis, no gene assigned.
- ATP + NH3 + L-Glutamate -> Phosphate + H+ + ADP + L-Glutamine in the cytosol. L-Glutamate:ammonia ligase (ADP-forming) (EC 6.3.1.2), no gene assigned.
- L-Glutamine [extracellular space] + Na+ [extracellular space] <-> L-Glutamine [cytosol] + Na+ [cytosol]. Na+ Glutamine symporter, encoded by GL538185_1_30 or GL538208_1_41.
- L-Glutamine [extracellular space] + H+ [extracellular space] <-> H+ [cytosol] + L-Glutamine [cytosol]. L-glutamine reversible transport via proton symport, encoded by GL538185_1_30 or GL538208_1_41.
- L-Glutamine [cytosol] + H+ [extracellular space] -> H+ [cytosol] + L-Glutamine [extracellular space]. L-glutamine transport in via proton antiport (vacuolar), encoded by GL538185_1_30 or GL538208_1_41.
- H2O [cytosol] + ATP [cytosol] + L-Glutamine [extracellular space] -> Phosphate [cytosol] + H+ [cytosol] + ADP [cytosol] + L-Glutamine [cytosol]. ATP phosphohydrolase (polar-amino-acid-importing) (EC 3.6.3.21, 7.4.2.1), encoded by GL538185_1_63 or GL538208_1_702.
- H2O + ATP + L-Glutamine + N-Formyl-GAR -> Phosphate + H+ + ADP + L-Glutamate + 5'-Phosphoribosylformylglycinamidine in the cytosol. 5'-Phosphoribosylformylglycinamide:L-glutamine amido-ligase (ADP-forming) (EC 6.3.5.3), no gene assigned.
- H2O [cytosol] + ATP [cytosol] + Mn2+ [extracellular space] -> Phosphate [cytosol] + H+ [cytosol] + ADP [cytosol] + Mn2+ [cytosol]. ABC-type manganese permease complex (EC 3.6.3.35, 3.A.1.15.-, 7.2.2.c), encoded by GL538191_1_18.
- 2 H+ [cytosol] + Mn2+ [extracellular space] <-> Mn2+ [cytosol] + 2 H+ [extracellular space]. manganese transport in via proton antiport (EC 2.A.55.-.-), encoded by GL538191_1_18.
- H2O [cytosol] + ATP [cytosol] + L-Aspartate [extracellular space] -> Phosphate [cytosol] + H+ [cytosol] + ADP [cytosol] + L-Aspartate [cytosol]. ATP phosphohydrolase (polar-amino-acid-importing) (EC 3.6.3.21), encoded by GL538185_1_63 or GL538208_1_702.
- L-Aspartate [extracellular space] + H+ [extracellular space] <-> H+ [cytosol] + L-Aspartate [cytosol]. Aspartate-H+ symport, no gene assigned.
- H2O [cytosol] + ATP [cytosol] + Ornithine [extracellular space] -> Phosphate [cytosol] + H+ [cytosol] + ADP [cytosol] + Ornithine [cytosol]. ornithine transport via ABC system (EC 3.6.3.21), encoded by GL538185_1_63 or GL538208_1_702.
- Ornithine -> NH3 + L-Proline in the cytosol. L-ornithine ammonia-lyase (cyclizing; L-proline-forming) (EC 4.3.1.12), no gene assigned.
- L-Proline [extracellular space] + Na+ [extracellular space] <-> L-Proline [cytosol] + Na+ [cytosol]. Na+/Proline-L symporter, encoded by GL538184_1_101 or GL538191_1_18 or GL538208_1_466.
- L-Proline [extracellular space] + H+ [extracellular space] <-> H+ [cytosol] + L-Proline [cytosol]. L-proline transport in via proton symport, encoded by GL538184_1_101 or GL538191_1_18 or GL538208_1_466.
- H+ [extracellular space] + L-Proline [periplasm] <-> H+ [cytosol] + L-Proline [cytosol]. transport of l-proline [extraorganism-cytosol](secondary symport), encoded by GL538184_1_101 or GL538191_1_18 or GL538208_1_466.
- FAD + L-Proline -> 1-Pyrroline-5-carboxylate + FADH2 in the cytosol. Proline dehydrogenase (EC 2.6.1.92, 2.6.1.87), no gene assigned.
- Ornithine [extracellular space] + H+ [extracellular space] <-> H+ [cytosol] + Ornithine [cytosol]. Arginine permease, no gene assigned.
- Carbamoylphosphate + Ornithine -> Phosphate + H+ + Citrulline in the cytosol. Carbamoyl-phosphate:L-ornithine carbamoyltransferase (EC 2.1.3.3), no gene assigned.
- H+ + Ornithine -> CO2 + Putrescine in the cytosol. L-ornithine carboxy-lyase (putrescine-forming) (EC 4.1.1.17), no gene assigned.
- Putrescine [cytosol] + H+ [extracellular space] -> H+ [cytosol] + Putrescine [extracellular space]. putrescine transport in via proton antiport, irreversible, encoded by GL538212_1_89.
- H+ [extracellular space] + Putrescine [extracellular space] -> H+ [cytosol] + Putrescine [cytosol]. Transport of putrescine, extracellular, encoded by GL538212_1_89.
- H2O [cytosol] + ATP [cytosol] + Putrescine [extracellular space] -> Phosphate [cytosol] + H+ [cytosol] + ADP [cytosol] + Putrescine [cytosol]. spermidine/putrescine ABC transporter permease protein (EC 3.6.3.31), encoded by GL538212_1_89.
- H2O [cytosol] + ATP [cytosol] + L-Proline [extracellular space] -> Phosphate [cytosol] + H+ [cytosol] + ADP [cytosol] + L-Proline [cytosol]. nonpolar-amino-acid-transporting ATPase (EC 3.6.3.22), no gene assigned.
- H2O [cytosol] + ATP [cytosol] + L-Valine [extracellular space] -> Phosphate [cytosol] + H+ [cytosol] + ADP [cytosol] + L-Valine [cytosol]. nonpolar-amino-acid-transporting ATPase (EC 3.6.3.22), encoded by GL538185_1_63 or GL538208_1_702.
- L-Valine [extracellular space] + Na+ [extracellular space] <-> L-Valine [cytosol] + Na+ [cytosol]. L-valine transport in via sodium symport, encoded by GL538191_1_18 or GL538208_1_434 or GL538208_1_435.
- L-Valine [extracellular space] + H+ [extracellular space] <-> H+ [cytosol] + L-Valine [cytosol]. L-valine transport in via proton symport, encoded by GL538191_1_18 or GL538208_1_434 or GL538208_1_435.
- H2O [cytosol] + ATP [cytosol] + Ferrichrome [extracellular space] -> Phosphate [cytosol] + H+ [cytosol] + ADP [cytosol] + Ferrichrome [cytosol]. ferrichrome transport via ABC system, no gene assigned.
- H2O [cytosol] + ATP [cytosol] + fe3 [extracellular space] -> Phosphate [cytosol] + H+ [cytosol] + ADP [cytosol] + fe3 [cytosol]. ATP phosphohydrolase (ferric-ion-transporting) (EC 3.6.3.30, 7.2.2.e), encoded by GL538177_1_23 or GL538177_1_77 or GL538208_1_104.
- H+ [extracellular space] + Uracil [extracellular space] <-> H+ [cytosol] + Uracil [cytosol]. Uracil permease (EC 2.A.40.-.-), encoded by GL538185_1_96.
- H+ [extracellular space] + Uracil [periplasm] <-> H+ [cytosol] + Uracil [cytosol]. transport of uracil [extraorganism-cytosol](secondary symport), encoded by GL538185_1_96.
- Phosphate [extracellular space] + 2 Na+ [extracellular space] <-> Phosphate [cytosol] + 2 Na+ [cytosol]. phosphate Na+ symporter, no gene assigned.
- Na+ [extracellular space] + L-Alanine [extracellular space] <-> L-Alanine [cytosol] + Na+ [cytosol]. Alanine-Sodium symporter, encoded by GL538184_1_101 or GL538185_1_30 or GL538191_1_18 or GL538208_1_41 or GL538208_1_466.
- H+ [extracellular space] + L-Alanine [extracellular space] <-> H+ [cytosol] + L-Alanine [cytosol]. L-alanine transport in via proton symport, encoded by GL538184_1_101 or GL538185_1_30 or GL538191_1_18 or GL538208_1_41 or GL538208_1_466.
- Pyruvate + L-Arginine <-> L-Alanine + 2-Oxo-5-guanidinopentanoate in the cytosol. L-arginine:pyruvate aminotransferase (EC 2.6.1.84), no gene assigned.
- H+ + 2-Oxo-5-guanidinopentanoate -> CO2 + 4-Guanidinobutanal in the cytosol. 2-oxo-5-Guanidinopentanoate carboxy-lyase (EC 4.1.1.75), no gene assigned.
- H2O [cytosol] + ATP [cytosol] + BIOT [extracellular space] -> Phosphate [cytosol] + H+ [cytosol] + ADP [cytosol] + BIOT [cytosol]. Biotin ABC transporter, no gene assigned.
- H+ [extracellular space] + L-Phenylalanine [extracellular space] <-> H+ [cytosol] + L-Phenylalanine [cytosol]. PHEt6 (EC 2.A.3.1.-), encoded by GL538184_1_101 or GL538191_1_18 or GL538208_1_466.
- H+ [extracellular space] + Phenylalanine [extracellular space] <-> H+ [cytosol] + L-Phenylalanine [cytosol]. rxn11337, no gene assigned.
- H+ [extracellular space] + L-Serine [extracellular space] <-> H+ [cytosol] + L-Serine [cytosol]. SERt2 (EC 2.A.42.-.-), encoded by GL538184_1_101 or GL538208_1_305 or GL538208_1_466.
- Na+ [extracellular space] + L-Serine [extracellular space] <-> L-Serine [cytosol] + Na+ [cytosol]. L-serine via sodium symport (periplasm), encoded by GL538184_1_101 or GL538208_1_305 or GL538208_1_466.
- L-Serine + CDP-1,2-dioctadecanoylglycerol -> 2 H+ + CMP + phosphatidylserine dioctadecanoyl in the cytosol. Phosphatidylserine syntase (n-C18:0) (EC 2.7.8.8), no gene assigned.
- 2 H+ + phosphatidylserine dioctadecanoyl -> CO2 + phosphatidylethanolamine dioctadecanoyl in the cytosol. Phosphatidylserine decarboxylase (n-C18:0) (EC 4.1.1.65), no gene assigned.
- L-Serine + CDP-1,2-diisoheptadecanoylglycerol -> 2 H+ + CMP + Diisoheptadecanoylphosphatidylserine in the cytosol. isoheptadecanoyl-CDPdiacylglycerol-serine O-phosphatidyltransferase (EC 2.7.8.8), no gene assigned.
- 2 H+ + Diisoheptadecanoylphosphatidylserine <-> CO2 + Diisoheptadecanoylphosphatidylethanolamine in the cytosol. isoheptadecanoyl-phosphatidylserine decarboxylase (EC 4.1.1.65), no gene assigned.
- L-Serine + CDP-1,2-dianteisoheptadecanoylglycerol -> 2 H+ + CMP + Dianteisoheptadecanoylphosphatidylserine in the cytosol. anteisoheptadecanoyl-CDPdiacylglycerol-serine O-phosphatidyltransferase (EC 2.7.8.8), no gene assigned.
- 2 H+ + Dianteisoheptadecanoylphosphatidylserine <-> CO2 + Dianteisoheptadecanoylphosphatidylethanolamine in the cytosol. anteisoheptadecanoyl-phosphatidylserine decarboxylase (EC 4.1.1.65), no gene assigned.
- H+ [extracellular space] + PAN [extracellular space] <-> H+ [cytosol] + PAN [cytosol]. Pantothenate reversible transport via proton symport, encoded by GL538208_1_134 or GL538208_1_135.
- Na+ [extracellular space] + PAN [extracellular space] <-> Na+ [cytosol] + PAN [cytosol]. Pantothenate sodium symporter (periplasm), encoded by GL538208_1_134 or GL538208_1_135.
- Phosphate [extracellular space] + 2 H+ [extracellular space] <-> Phosphate [cytosol] + 2 H+ [cytosol]. Inorganic phosphate transporter (EC 2.A.20.-.-), no gene assigned.
- H+ [extracellular space] + Pyruvate [extracellular space] <-> H+ [cytosol] + Pyruvate [cytosol]. pyruvate reversible transport via proton symport, encoded by GL538177_1_101.
- NAD + D-Lactate <-> H+ + Pyruvate + NADH in the cytosol. (R)-Lactate:NAD+ oxidoreductase (EC 1.1.1.28), no gene assigned.
- Neu5Ac <-> Pyruvate + N-Acetyl-D-mannosamine in the cytosol. N-Acetylneuraminate pyruvate-lyase (N-acetyl-D-mannosamine-forming) (EC 4.1.3.3), no gene assigned.
- H+ [extracellular space] + Glycolate [extracellular space] <-> H+ [cytosol] + Glycolate [cytosol]. glycolate transport via proton symport, reversible, encoded by GL538208_1_421.
- Na+ [extracellular space] + Glycolate [extracellular space] <-> Glycolate [cytosol] + Na+ [cytosol]. glycolate transport via sodium symport (periplasm), encoded by GL538208_1_421.
- H+ [extracellular space] + Glycolate [periplasm] <-> H+ [cytosol] + Glycolate [cytosol]. transport of glycolate [extraorganism-cytosol](secondary symport), encoded by GL538208_1_421.
- NADP + Glycolate <-> H+ + Glyoxalate + NADPH in the cytosol. Glycolate:NADP+ oxidoreductase (EC 1.1.1.26), no gene assigned.
- Glyoxalate + CoA + NADP <-> NADPH + Oxalyl-CoA in the cytosol. Glyoxylate:NADP+ oxidoreductase (CoA-oxalylating) (EC 1.2.1.17), no gene assigned.
- H+ + Oxalyl-CoA -> CO2 + Formyl-CoA in the cytosol. oxalyl-CoA carboxy-lyase (formyl-CoA-forming) (EC 4.1.1.8), no gene assigned.
- H+ [extracellular space] + Acetate [extracellular space] <-> H+ [cytosol] + Acetate [cytosol]. acetate reversible transport via proton symport (EC 2.A.1.13.-), encoded by GL538208_1_479.
- Na+ [extracellular space] + Acetate [extracellular space] <-> Acetate [cytosol] + Na+ [cytosol]. Na+/Acetate symport (periplasm), encoded by GL538208_1_479.
- H+ [extracellular space] + D-Alanine [extracellular space] <-> H+ [cytosol] + D-Alanine [cytosol]. D-alanine transport via proton symport (EC 2.A.3.1.-), encoded by GL538184_1_101 or GL538208_1_466.
- Na+ [extracellular space] + D-Alanine [extracellular space] <-> D-Alanine [cytosol] + Na+ [cytosol]. D-Alanine-Sodium symporter, encoded by GL538184_1_101 or GL538208_1_466.
- H2O + H+ + FAD + D-Alanine -> Pyruvate + NH3 + FADH2 in the cytosol. D-Amino acid dehydrogenase (EC 1.4.99.6), no gene assigned.
- H2O + two linked disacharide tetrapeptide murein units (uncrosslinked, middle of chain) <-> D-Alanine + two linked disacharide tetrapeptide and tripeptide murein units (uncrosslinked, middle of chain) in the cytosol. murein L,D-carboxypeptidase (murein4p4p) (periplasm) (EC 3.4.17.13), no gene assigned.
- Phosphoenolpyruvate [cytosol] + CELB [extracellular space] -> Pyruvate [cytosol] + cellobiose 6-phoshate [cytosol]. cellobiose transport via PEP:Pyr PTS, encoded by GL538209_1_11.
- H2O [cytosol] + ATP [cytosol] + Fe2+ [extracellular space] -> Phosphate [cytosol] + H+ [cytosol] + ADP [cytosol] + Fe2+ [cytosol]. iron (II) transport via ABC system, encoded by GL538177_1_23 or GL538177_1_77 or GL538208_1_104.
- H+ [extracellular space] + Fe2+ [extracellular space] <-> H+ [cytosol] + Fe2+ [cytosol]. Transport of Fe2+, no gene assigned.
- Phosphoenolpyruvate [cytosol] + D-Fructose [extracellular space] -> Pyruvate [cytosol] + D-fructose-1-phosphate [cytosol]. D-fructose transport via PEP:Pyr PTS, encoded by GL538177_1_72 or GL538177_1_74.
- H2O + D-fructose-1-phosphate -> Phosphate + D-Fructose in the cytosol. rxn12188 (EC 3.1.3.68), no gene assigned.
- H+ [extracellular space] + D-Fructose [extracellular space] <-> H+ [cytosol] + D-Fructose [cytosol]. D-fructose transport in via proton symport, no gene assigned.
- NAD + Sorbitol <-> H+ + NADH + D-Fructose in the cytosol. D-Glucitol:NAD+ 2-oxidoreductase (EC 1.1.1.14), no gene assigned.
- H+ [extracellular space] + GABA [extracellular space] <-> H+ [cytosol] + GABA [cytosol]. Proline-specific permease, encoded by GL538184_1_101 or GL538191_1_18 or GL538208_1_466 or GL538208_1_648.
- H+ [extracellular space] + GABA [periplasm] <-> H+ [cytosol] + GABA [cytosol]. transport of 4-aminobutyrate [extraorganism-cytosol](secondary symport), encoded by GL538184_1_101 or GL538191_1_18 or GL538208_1_466 or GL538208_1_648.
- H+ [extracellular space] + GLCN [extracellular space] <-> H+ [cytosol] + GLCN [cytosol]. D-gluconate transport via proton symport, reversible, encoded by GL538208_1_305.
- H+ [extracellular space] + D-Glucarate [extracellular space] <-> H+ [cytosol] + D-Glucarate [cytosol]. D-glucarate transport via proton symport, reversible (EC 2.A.3.1.-), encoded by GL538175_1_27.
- H+ [extracellular space] + Glycerol-3-phosphate [extracellular space] <-> H+ [cytosol] + Glycerol-3-phosphate [cytosol]. glycerol-3-phosphate transport in via proton symport, no gene assigned.
- Glycerol-3-phosphate + CDP-1,2-dioctadecanoylglycerol -> CMP + Phosphatidylglycerophosphate dioctadecanoyl in the cytosol. Phosphatidylglycerol synthase (n-C18:0) (EC 2.7.8.5), no gene assigned.
- H2O + Phosphatidylglycerophosphate dioctadecanoyl -> Phosphate + H+ + Phosphatidylglycerol dioctadecanoyl in the cytosol. phosphatidylglycerol phosphate phosphatase (n-C18:0) (EC 3.1.3.27), no gene assigned.
- 2 Phosphatidylglycerol dioctadecanoyl <-> Glycerol + Stearoylcardiolipin (B. subtilis) in the cytosol. stearoyl-cardiolipin synthase, no gene assigned.
- 2 Diisoheptadecanoylphosphatidylglycerol <-> Glycerol + Isoheptadecanoylcardiolipin (B. subtilis) in the cytosol. isoheptadecanoyl-cardiolipin synthase, no gene assigned.
- 2 Dianteisoheptadecanoylphosphatidylglycerol <-> Glycerol + Anteisoheptadecanoylcardiolipin (B. subtilis) in the cytosol. anteisoheptadecanoyl-cardiolipin synthase, no gene assigned.
- Glycerol-3-phosphate + fa11coa -> CoA + 1-isoheptadecanoyl-sn-glycerol 3-phosphate in the cytosol. isoheptadecanoyl-glycerol-3-phosphate O-acyltransferase (EC 2.3.1.15), no gene assigned.
- fa11coa + 1-isoheptadecanoyl-sn-glycerol 3-phosphate -> H+ + CoA + 1,2-diisoheptadecanoyl-sn-glycerol 3-phosphate in the cytosol. isoheptadecanoyl-1-acylglycerol-3-phosphate O-acyltransferase (EC 2.3.1.51), no gene assigned.
- CTP + 1,2-diisoheptadecanoyl-sn-glycerol 3-phosphate <-> PPi + H+ + CDP-1,2-diisoheptadecanoylglycerol in the cytosol. isoheptadecanoyl-phosphatidate cytidylyltransferase (EC 2.7.7.41), no gene assigned.
- Glycerol-3-phosphate + CDP-1,2-diisoheptadecanoylglycerol <-> CMP + Diisoheptadecanoylphosphatidylglycerophosphate in the cytosol. isoheptadecanoyl-CDPdiacylglycerol:sn-glycerol-3-phosphate 3-phosphatidyltransferase (EC 2.7.8.5), no gene assigned.
- H2O + Diisoheptadecanoylphosphatidylglycerophosphate -> Phosphate + H+ + Diisoheptadecanoylphosphatidylglycerol in the cytosol. isoheptadecanoyl-Phosphatidylglycerophosphate phosphohydrolase (EC 3.1.3.27), no gene assigned.
- Glycerol-3-phosphate + fa12coa -> CoA + 1-anteisoheptadecanoyl-sn-glycerol 3-phosphate in the cytosol. anteisoheptadecanoyl-glycerol-3-phosphate O-acyltransferase (EC 2.3.1.15), no gene assigned.
- fa12coa + 1-anteisoheptadecanoyl-sn-glycerol 3-phosphate -> H+ + CoA + 1,2-dianteisoheptadecanoyl-sn-glycerol 3-phosphate in the cytosol. anteisoheptadecanoyl-1-acylglycerol-3-phosphate O-acyltransferase (EC 2.3.1.51), no gene assigned.
- CTP + 1,2-dianteisoheptadecanoyl-sn-glycerol 3-phosphate <-> PPi + H+ + CDP-1,2-dianteisoheptadecanoylglycerol in the cytosol. anteisoheptadecanoyl-phosphatidate cytidylyltransferase (EC 2.7.7.41), no gene assigned.
- Glycerol-3-phosphate + CDP-1,2-dianteisoheptadecanoylglycerol <-> CMP + Dianteisoheptadecanoylphosphatidylglycerophosphate in the cytosol. anteisoheptadecanoyl-CDPdiacylglycerol:sn-glycerol-3-phosphate 3-phosphatidyltransferase (EC 2.7.8.5), no gene assigned.
- H2O + Dianteisoheptadecanoylphosphatidylglycerophosphate -> Phosphate + H+ + Dianteisoheptadecanoylphosphatidylglycerol in the cytosol. anteisoheptadecanoyl-Phosphatidylglycerophosphate phosphohydrolase (EC 3.1.3.27), no gene assigned.
- H2O + Glycerol-3-phosphate -> Phosphate + Glycerol in the cytosol. sn-glycerol-3-phosphate phosphohydrolase (EC 3.1.3.21), no gene assigned.
- Glycerol-3-phosphate + Acyl-CoA -> CoA + 2-Acyl-sn-glycerol 3-phosphate in the cytosol. Acyl-CoA:sn-glycerol-3-phosphate 2-O-acyltransferase (EC 2.3.1.15), no gene assigned.
- Acyl-CoA + 2-Acyl-sn-glycerol 3-phosphate -> H+ + CoA + 1,2-diacyl-sn-glycerol 3-phosphate in the cytosol. Acyl-CoA:2-acyl-sn-glycerol-3-phosphate O-acyltransferase (EC 2.3.1.51), no gene assigned.
- ATP + 1,2-Diacyl-sn-glycerol <-> ADP + 1,2-diacyl-sn-glycerol 3-phosphate in the cytosol. ATP:1,2-diacylglycerol 3-phosphotransferase (EC 2.7.1.107), no gene assigned.
- H+ [extracellular space] + Glycine [extracellular space] <-> H+ [cytosol] + Glycine [cytosol]. glycine transport in/out via proton symport (EC 2.A.3.1.-), encoded by GL538184_1_101 or GL538185_1_30 or GL538208_1_41 or GL538208_1_466.
- Na+ [extracellular space] + Glycine [extracellular space] <-> Glycine [cytosol] + Na+ [cytosol]. glycine transport in via sodium symport (periplasm), encoded by GL538184_1_101 or GL538185_1_30 or GL538208_1_41 or GL538208_1_466.
- H+ [cytosol] + K+ [extracellular space] <-> H+ [extracellular space] + K+ [cytosol]. potassium irreversible transport via proton symporter (EC 2.A.37.-.-), encoded by GL538208_1_489 or GL538208_1_491 or GL538208_1_492.
- H2O [cytosol] + ATP [cytosol] + Na+ [cytosol] -> Phosphate [cytosol] + H+ [cytosol] + ADP [cytosol] + Na+ [extracellular space]. Na(+)-transporting ATPase (EC 3.6.3.7, 7.2.2.1, 7.2.2.3), encoded by GL538187_1_23 or GL538208_1_685 or GL538208_1_687 or GL538208_1_771 or GL538209_1_6.
- H+ [extracellular space] + L-Rhamnose [extracellular space] <-> H+ [cytosol] + L-Rhamnose [cytosol]. L-rhamnose transport via proton symport, encoded by GL538209_1_10 or GL538209_1_11.
- H+ [extracellular space] + D-Serine [extracellular space] <-> H+ [cytosol] + D-Serine [cytosol]. D-serine transport via proton symport (EC 2.A.3.1.-), encoded by GL538184_1_101 or GL538208_1_466.
- Phosphoenolpyruvate [cytosol] + Sucrose [extracellular space] -> Pyruvate [cytosol] + 6-Phosphosucrose [cytosol]. sucrose transport via PEP:Pyr PTS, encoded by GL538208_1_50.
- H+ [extracellular space] + L-Tryptophan [extracellular space] <-> H+ [cytosol] + L-Tryptophan [cytosol]. L-tryptophan transport in via proton symport (EC 2.A.3.1.-), encoded by GL538184_1_101 or GL538208_1_466.
- H2O [cytosol] + ATP [cytosol] + L-Alanine [extracellular space] -> Phosphate [cytosol] + H+ [cytosol] + ADP [cytosol] + L-Alanine [cytosol]. L-alanine transport via ABC system (periplasm) (EC 3.6.3.22), encoded by GL538185_1_63 or GL538208_1_702.
- H+ [cytosol] + 2 Cl- [extracellular space] <-> H+ [extracellular space] + 2 Cl- [cytosol]. Chloride/proton antiport, no gene assigned.
- H+ [extracellular space] + D-Lactate [extracellular space] <-> H+ [cytosol] + D-Lactate [cytosol]. D-lactate transport via proton symport (periplasm), encoded by GL538208_1_421.
- H+ [extracellular space] + D-Lactate [periplasm] <-> H+ [cytosol] + D-Lactate [cytosol]. transport of d-lactate [extraorganism-cytosol](secondary symport), encoded by GL538208_1_421.
- Phosphoenolpyruvate [cytosol] + D-Fructose [extracellular space] -> Pyruvate [cytosol] + D-fructose-6-phosphate [cytosol]. Fructose transport via PEP:Pyr PTS (f6p generating) (periplasm), encoded by GL538177_1_72 or GL538177_1_74.
- NAD + Sorbitol 6-phosphate <-> H+ + NADH + D-fructose-6-phosphate in the cytosol. D-sorbitol-6-phosphate:NAD 2-oxidoreductase (EC 1.1.1.140), no gene assigned.
- H+ [extracellular space] + D-Galactonate [extracellular space] <-> H+ [cytosol] + D-Galactonate [cytosol]. D-galactonate transport via proton symport (periplasm), encoded by GL538175_1_27.
- H2O [cytosol] + ATP [cytosol] + Hg2+ [cytosol] -> Phosphate [cytosol] + H+ [cytosol] + ADP [cytosol] + Hg2+ [extracellular space]. Mercury (Hg+2) ABC transporter (periplasm), encoded by GL538177_1_77 or GL538208_1_280 or GL538208_1_95.
- H+ [extracellular space] + L-Idonate [extracellular space] <-> H+ [cytosol] + L-Idonate [cytosol]. L-idonate transport via proton symport, reversible (periplasm) (EC 3.6.3.-), encoded by GL538208_1_305.
- Phosphoenolpyruvate [cytosol] + Sorbitol [extracellular space] -> Pyruvate [cytosol] + Sorbitol 6-phosphate [cytosol]. D-sorbitol transport via PEP:Pyr PTS (periplasm), encoded by GL538181_1_60.
- H+ [extracellular space] + S-Adenosyl-L-methionine [extracellular space] <-> H+ [cytosol] + S-Adenosyl-L-methionine [cytosol]. S-adenosylmethionine permease SAM3, encoded by GL538191_1_18.
- S-Adenosyl-L-methionine + 2-Demethylmenaquinol 8 -> H+ + S-Adenosyl-homocysteine + Menaquinol 8 in the cytosol. S-adenosylmethione:2-demthylmenaquinole methyltransferase (menaquinone 8) (EC 2.1.1.163), no gene assigned.
- 2 S-Adenosyl-L-methionine + Cobalt-precorrin 6B <-> H+ + CO2 + 2 S-Adenosyl-homocysteine + Cobalt-precorrin 8 in the cytosol. precorrin-6Y C5,15-methyltransferase (decarboxylating) (EC 2.1.1.132), no gene assigned.
- S-Adenosyl-L-methionine + Precorrin 1 <-> S-Adenosyl-homocysteine + Precorrin 2 in the cytosol. S-adenosyl-L-methionine:precorrin-1 C-methyltransferase (EC 2.1.1.107), no gene assigned.
- Co2+ + Precorrin 2 -> 3 H+ + Cobalt-precorrin 2 in the cytosol. Cobaltochelatase (EC 4.99.1.3), no gene assigned.
- S-Adenosyl-L-methionine + Cobalt-precorrin 2 -> H+ + S-Adenosyl-homocysteine + Cobalt-precorrin 3 in the cytosol. Cobalt-precorrin-2 C(20)-methyltransferase (EC 2.1.1.151), no gene assigned.
- Cobalt-precorrin 8 -> Cobyrinate in the cytosol. precorrin-8X methylmutase (EC 5.4.99.61), no gene assigned.
- H2O [cytosol] + ATP [cytosol] + Succinate [extracellular space] -> Phosphate [cytosol] + H+ [cytosol] + ADP [cytosol] + Succinate [cytosol]. Succinate transport via ABC system, encoded by GL538184_1_20.
- H2O [cytosol] + ATP [cytosol] + Pb [cytosol] -> Phosphate [cytosol] + H+ [cytosol] + ADP [cytosol] + Pb [extracellular space]. Lead (Pb+2) ABC transporter, encoded by GL538177_1_77 or GL538208_1_280 or GL538208_1_95.
- Na+ [extracellular space] + K+ [cytosol] <-> Na+ [cytosol] + K+ [extracellular space]. potassium sodium antiporter, encoded by GL538208_1_489 or GL538208_1_491 or GL538208_1_492.
- H2O [cytosol] + ATP [cytosol] + L-Serine [extracellular space] -> Phosphate [cytosol] + H+ [cytosol] + ADP [cytosol] + L-Serine [cytosol]. ATP phosphohydrolase (polar-amino-acid-importing) (EC 3.6.3.21), encoded by GL538185_1_63 or GL538208_1_702.
- H+ [extracellular space] + L-Lactate [periplasm] <-> H+ [cytosol] + L-Lactate [cytosol]. transport of lactate [extraorganism-cytosol](secondary symport), encoded by GL538208_1_421.
- H+ [extracellular space] + L-Lactate [extracellular space] <-> H+ [cytosol] + L-Lactate [cytosol]. L-lactate reversible transport via proton symport, encoded by GL538208_1_421.
- L-Lactate [cytosol] + H+ [extracellular space] -> H+ [cytosol] + L-Lactate [extracellular space]. L-lactate transport out via proton antiport, encoded by GL538208_1_421.
- H+ [extracellular space] + Fumarate [periplasm] <-> H+ [cytosol] + Fumarate [cytosol]. transport of fumarate [extraorganism-cytosol](secondary symport), encoded by GL538184_1_20.
- 2 H+ [extracellular space] + Fumarate [extracellular space] <-> 2 H+ [cytosol] + Fumarate [cytosol]. Transport of dicarboxylates, extracellular (EC 2.A.56.-.-), encoded by GL538184_1_20.
- Fumarate [cytosol] + H+ [extracellular space] -> H+ [cytosol] + Fumarate [extracellular space]. FUMt3, encoded by GL538184_1_20.
- H+ [extracellular space] + Nitrate [periplasm] <-> H+ [cytosol] + Nitrate [cytosol]. transport of no3- [extraorganism-cytosol](secondary symport), encoded by GL538194_1_32.
- H+ [extracellular space] + Nitrate [extracellular space] <-> H+ [cytosol] + Nitrate [cytosol]. nitrate transport in via proton symport, encoded by GL538194_1_32.
- H+ [extracellular space] + Nitrate [cytosol] -> H+ [cytosol] + Nitrate [extracellular space]. NO3t3, encoded by GL538194_1_32.
- H+ [extracellular space] + L-Tyrosine [periplasm] <-> H+ [cytosol] + L-Tyrosine [cytosol]. transport of l-tyrosine [extraorganism-cytosol](secondary symport), encoded by GL538184_1_101 or GL538208_1_466.
- H+ [extracellular space] + L-Tyrosine [extracellular space] <-> H+ [cytosol] + L-Tyrosine [cytosol]. TYRt6 (EC 2.A.3.1.-), encoded by GL538184_1_101 or GL538208_1_466.
- L-Tyrosine [cytosol] + H+ [extracellular space] -> H+ [cytosol] + L-Tyrosine [extracellular space]. L-tyrosine transport in via proton antiport (vacuolar), encoded by GL538184_1_101 or GL538208_1_466.
- Agmatine [cytosol] + 2 H+ [extracellular space] -> 2 H+ [cytosol] + Agmatine [extracellular space]. Agmatine transport via proton antiport, encoded by GL538212_1_89.
- H+ [extracellular space] + CELB [extracellular space] <-> H+ [cytosol] + CELB [cytosol]. Cellobiose transport via proton symport, encoded by GL538209_1_11.
- NAD [extracellular space] <-> NAD [cytosol]. NAD transport, nuclear through pores, encoded by GL538191_1_9.
- H+ [cytosol] + NADH [cytosol] + 2 Na+ [cytosol] + Ubiquinone-8 [cytosol] -> NAD [cytosol] + 2 Na+ [extracellular space] + Ubiquinol-8 [cytosol]. NADH-Ubiquinone Oxidoreductase (Na+ translocating), encoded by GL538177_1_2 or GL538185_1_30 or GL538208_1_41 or GL538208_1_434 or GL538208_1_491 or GL538208_1_492 or GL538209_1_21.
- H2O [cytosol] + ATP [cytosol] + D-Mannose [extracellular space] -> Phosphate [cytosol] + H+ [cytosol] + ADP [cytosol] + D-Mannose [cytosol]. D-mannose transport via ABC system, encoded by GL538209_1_11 or GL538209_1_8 or GL538209_1_9.
- GTP [cytosol] + H+ [extracellular space] -> H+ [cytosol] + GTP [extracellular space]. TRANS-RXNAVI-26716.ce, encoded by GL538191_1_9.
- H+ [cytosol] + Deoxycholate [cytosol] <-> H+ [extracellular space] + Deoxycholate [extracellular space]. Deoxycholate transporter, encoded by GL538208_1_479.
- H2O [cytosol] + ATP [cytosol] + Folate [extracellular space] -> Phosphate [cytosol] + H+ [cytosol] + ADP [cytosol] + Folate [cytosol]. folate ABC transporter, encoded by GL538208_1_134 or GL538208_1_135.
- 2 H+ + 2 NADH + Folate -> 2 NAD + Tetrahydrofolate in the cytosol. 5,6,7,8-Tetrahydrofolate:NAD+ oxidoreductase (EC 1.5.1.3), no gene assigned.
- NAD + Tetrahydrofolate <-> H+ + NADH + Dihydrofolate in the cytosol. 5,6,7,8-Tetrahydrofolate:NAD+ oxidoreductase (EC 1.5.1.3), no gene assigned.
- NAD + Dihydrofolate <-> H+ + NADH + Folate in the cytosol. Dihydrofolate:NAD+ oxidoreductase (EC 1.5.1.3), no gene assigned.
- Formaldehyde + Tetrahydrofolate -> H2O + 5-10-Methylenetetrahydrofolate in the cytosol. formaldehyde thf binding, no gene assigned.
- 2 NAD + 5-Methyltetrahydrofolate + 2 Reducedferredoxin <-> 2 NADH + 5-10-Methylenetetrahydrofolate + 2 Oxidizedferredoxin in the cytosol. methylene tetrahydrofolate reductase (bifurcating), no gene assigned.
- H2O + 2 Oxidizedferredoxin + CO <-> 3 H+ + CO2 + 2 Reducedferredoxin in the cytosol. carbon-monoxide,water:ferredoxin oxidoreductase (EC 1.2.7.4), no gene assigned.
- 8 H+ + 6 Reducedferredoxin + Nitrite -> 2 H2O + NH3 + 6 Oxidizedferredoxin in the cytosol. Ammonia:ferredoxin oxidoreductase (EC 1.7.7.1), no gene assigned.
- 10-Formyltetrahydrofolate + GAR <-> H+ + Tetrahydrofolate + N-Formyl-GAR in the cytosol. 10-Formyltetrahydrofolate:5'-phosphoribosylglycinamide formyltransferase (EC 2.1.2.2), no gene assigned.
- H+ + 5-Methyltetrahydrofolate + Corrinoid <-> Tetrahydrofolate + Methylcorrinoid in the cytosol. 5-Methyltetrahydrofolate:Corrinoid Co-methyltransferase (EC 2.1.1.258), no gene assigned.
- H2O [extracellular space] <-> H2O [cytosol]. H2Ot5, no gene assigned.
- NH3 [extracellular space] <-> NH3 [cytosol]. Ammonia transport via diffusion, no gene assigned.
- CO2 [extracellular space] <-> CO2 [cytosol]. CO2 transporter via diffusion, no gene assigned.
- O2 [extracellular space] <-> O2 [cytosol]. O2 transport via diffusion, no gene assigned.
- H+ [extracellular space] + 5-Methylthio-D-ribose [extracellular space] <-> H+ [cytosol] + 5-Methylthio-D-ribose [cytosol]. 5-Methylthio-D-ribose transport in/out via proton symport, no gene assigned.
- H2O + 5-Methylthioadenosine <-> Adenine + 5-Methylthio-D-ribose in the cytosol. Methylthioadenosine methylthioribohydrolase (EC 3.2.2.9), no gene assigned.
- PRPP + Adenine -> PPi + H+ + AMP in the cytosol. AMP:diphosphate phospho-D-ribosyltransferase (EC 2.4.2.7), no gene assigned.
- H+ [extracellular space] + Propionate [extracellular space] <-> H+ [cytosol] + Propionate [cytosol]. propionate transp or t in via proton symp or t (EC 2.A.20.-.-), no gene assigned.
- Urea [extracellular space] <-> Urea [cytosol]. Urea transport via facilitate diffusion, no gene assigned.
- H2O + CO2 + ATP + Urea -> Phosphate + 2 H+ + ADP + Allophanate in the cytosol. Urea carboxylase (EC 6.3.4.6), no gene assigned.
- (R)-1,2-Propanediol [cytosol] <-> (R)-1,2-Propanediol [extracellular space]. (R)-Propane-1,2-diol transport via diffusion (extracellular to periplasm), no gene assigned.
- 1,2-Propanediol [cytosol] <-> 1,2-Propanediol [extracellular space]. (S)-Propane-1,2-diol transport via diffusion (extracellular to periplasm), no gene assigned.
- HCN [cytosol] <-> HCN [extracellular space]. Cyanide transport via diffusion (extracellular to periplasm), no gene assigned.
- DMSO [cytosol] <-> DMSO [extracellular space]. Dimethyl sulfoxide transport via diffusion (extracellular to periplasm), no gene assigned.
- Methyl sulfide [cytosol] <-> Methyl sulfide [extracellular space]. Dimethyl sulfide transport via diffusion (extracellular to periplasm), no gene assigned.
- Ethanol [cytosol] <-> Ethanol [extracellular space]. ethanol transport via diffusion (extracellular to periplasm), no gene assigned.
- D-Glyceraldehyde [cytosol] <-> D-Glyceraldehyde [extracellular space]. Glyceraldehyde transport via diffusion (extracellular to periplasm), no gene assigned.
- H2O2 [cytosol] <-> H2O2 [extracellular space]. hydrogen peroxide transport via diffusion (external), no gene assigned.
- H+ [cytosol] + H2S [cytosol] <-> H+ [extracellular space] + H2S [extracellular space]. h2s transport (periplasm), no gene assigned.
- H2 [cytosol] <-> H2 [extracellular space]. hydrogen transport via diffusion (extracellular to periplasm), no gene assigned.
- indol [cytosol] <-> indol [extracellular space]. Indole transport via diffusion (extracellular to periplasm), no gene assigned.
- Molybdate [cytosol] <-> Molybdate [extracellular space]. molybdate transport via diffusion (extracellular to periplasm), no gene assigned.